pyrimidine deoxyribonucleotide phosphorylation in an organism or community that the file does not name
Subsystem of Mergem of draft translated to metanetx (mergem v1.1.0) (natJimenez/eukaryo_methods), a genome-scale metabolic model of an organism or community that the file does not name. It holds 4 reactions and 21 genes.
The model file names no subsystems; reactions are grouped by the subsystem or pathway that their identifiers have in BiGG, VMH, KEGG or MetaCyc, so a group may be only a fragment of its pathway.

1. thymidylate kinase (MNXR97804~)
   ATP + dTMP -> ADP + dTDP  (cytosol)
   Genes: gp_EGV__NINE____FIVE____THREE____THREE____SEVEN______FOUR____SIX______ONE__ or gp_EGW__ZERO____ONE____TWO____FIVE____FIVE______FOUR____SIX______ONE__

2. nucleoside diphosphate kinase (MNXR101937)
   dTDP + ATP -> dTTP + ADP  (cytosol)
   Genes: gp_EGW__ZERO____FOUR____THREE____SIX____FIVE______FOUR____SIX______ONE__ or gp_EGW__ZERO____SEVEN____SIX____SEVEN____FOUR______FOUR____SIX______ONE__ or gp_EGV__NINE____NINE____SEVEN____FIVE____ONE______FOUR____SIX______ONE__ or gp_EGW__ZERO____EIGHT____TWO____SIX____EIGHT______FOUR____SIX______ONE__ or gp_EGW__ONE____ONE____ZERO____ZERO____NINE______FOUR____SIX______ONE__ or gp_EGW__ZERO____TWO____SIX____SIX____ZERO______FOUR____SIX______ONE__ or gp_EGV__NINE____TWO____ONE____FOUR____TWO______FOUR____SIX______ONE__ or gp_EGW__ZERO____EIGHT____TWO____SIX____SEVEN______FOUR____SIX______ONE__ or gp_EGW__ZERO____SIX____ZERO____SEVEN____EIGHT______FOUR____SIX______ONE__ or gp_EGW__ZERO____FIVE____FOUR____SIX____SEVEN______FOUR____SIX______ONE__ or gp_EGV__NINE____THREE____FIVE____EIGHT____EIGHT______FOUR____SIX______ONE__ or gp_EGW__ZERO____ONE____TWO____FIVE____FIVE______FOUR____SIX______ONE__ or gp_EGV__NINE____FIVE____ZERO____FIVE____TWO______FOUR____SIX______ONE__ or gp_EGW__ZERO____THREE____FOUR____SEVEN____SEVEN______FOUR____SIX______ONE__ or gp_EGW__ONE____ONE____TWO____SIX____ONE______FOUR____SIX______ONE__ or gp_EGW__ONE____THREE____NINE____THREE____THREE______FOUR____SIX______ONE__ or gp_EGV__NINE____EIGHT____EIGHT____FIVE____THREE______FOUR____SIX______ONE__ or gp_EGV__NINE____EIGHT____SEVEN____FOUR____SEVEN______FOUR____SIX______ONE__ or gp_EGW__ZERO____FOUR____FOUR____TWO____FIVE______FOUR____SIX______ONE__ or gp_EGW__ZERO____TWO____ZERO____EIGHT____SEVEN______FOUR____SIX______ONE__

3. cytidylate kinase (MNXR97054~~~~~)
   ATP + dCMP -> ADP + dCDP  (cytosol)
   Genes: gp_EGW__ZERO____FIVE____FOUR____SIX____SEVEN______FOUR____SIX______ONE__ or gp_EGV__NINE____THREE____FIVE____EIGHT____EIGHT______FOUR____SIX______ONE__ or gp_EGW__ZERO____ONE____TWO____FIVE____FIVE______FOUR____SIX______ONE__ or gp_EGW__ZERO____TWO____SIX____SIX____ZERO______FOUR____SIX______ONE__ or gp_EGW__ONE____THREE____NINE____THREE____THREE______FOUR____SIX______ONE__

4. dCDP kinase (MNXR101939)
   dCDP + ATP -> dCTP + ADP  (cytosol)
   Genes: gp_EGW__ZERO____FOUR____THREE____SIX____FIVE______FOUR____SIX______ONE__ or gp_EGW__ZERO____SEVEN____SIX____SEVEN____FOUR______FOUR____SIX______ONE__ or gp_EGV__NINE____NINE____SEVEN____FIVE____ONE______FOUR____SIX______ONE__ or gp_EGW__ZERO____EIGHT____TWO____SIX____EIGHT______FOUR____SIX______ONE__ or gp_EGW__ONE____ONE____ZERO____ZERO____NINE______FOUR____SIX______ONE__ or gp_EGW__ZERO____TWO____SIX____SIX____ZERO______FOUR____SIX______ONE__ or gp_EGV__NINE____TWO____ONE____FOUR____TWO______FOUR____SIX______ONE__ or gp_EGW__ZERO____SIX____ZERO____SEVEN____EIGHT______FOUR____SIX______ONE__ or gp_EGW__ZERO____EIGHT____TWO____SIX____SEVEN______FOUR____SIX______ONE__ or gp_EGW__ZERO____FIVE____FOUR____SIX____SEVEN______FOUR____SIX______ONE__ or gp_EGV__NINE____THREE____FIVE____EIGHT____EIGHT______FOUR____SIX______ONE__ or gp_EGW__ZERO____ONE____TWO____FIVE____FIVE______FOUR____SIX______ONE__ or gp_EGV__NINE____FIVE____ZERO____FIVE____TWO______FOUR____SIX______ONE__ or gp_EGW__ONE____ONE____TWO____SIX____ONE______FOUR____SIX______ONE__ or gp_EGW__ZERO____THREE____FOUR____SEVEN____SEVEN______FOUR____SIX______ONE__ or gp_EGW__ONE____THREE____NINE____THREE____THREE______FOUR____SIX______ONE__ or gp_EGV__NINE____EIGHT____EIGHT____FIVE____THREE______FOUR____SIX______ONE__ or gp_EGV__NINE____EIGHT____SEVEN____FOUR____SEVEN______FOUR____SIX______ONE__ or gp_EGW__ZERO____FOUR____FOUR____TWO____FIVE______FOUR____SIX______ONE__ or gp_EGW__ZERO____TWO____ZERO____EIGHT____SEVEN______FOUR____SIX______ONE__